Purine synthesis in Staphylococcus aureus subsp aureus 21172
Subsystem of AGORA2 Staphylococcus aureus subsp aureus 21172, a genome-scale metabolic model of Staphylococcus aureus subsp aureus 21172, version 2.01. It holds 11 reactions and 12 genes.

1. adenylsuccinate lyase (ADSL1r), EC 4.3.2.2
   N6-(1,2-Dicarboxyethyl)-AMP <=> AMP + Fumarate  (cytosol)
   Genes: SA21172_RS12895

2. adenylosuccinate lyase (ADSL2r), EC 4.3.2.2
   (S)-2-[5-Amino-1-(5-phospho-D-ribosyl)imidazole-4-carboxamido]succinate <=> 5-Amino-1-(5-Phospho-D-ribosyl)imidazole-4-carboxamide + Fumarate  (cytosol)
   Genes: SA21172_RS12895

3. Phosphoribosylaminoimidazolecarboxamide Formyltransferase (AICART), EC 2.1.2.3
   10-Formyltetrahydrofolate + 5-Amino-1-(5-Phospho-D-ribosyl)imidazole-4-carboxamide <=> 5-Formamido-1-(5-phospho-D-ribosyl)imidazole-4-carboxamide + 5,6,7,8-Tetrahydrofolate  (cytosol)
   Genes: 904723.3.5_12.peg

4. IMP Cyclohydrolase (IMPC), EC 2.1.2.3, 3.5.4.10
   H2O + IMP <=> 5-Formamido-1-(5-phospho-D-ribosyl)imidazole-4-carboxamide  (cytosol)
   Genes: 904723.3.5_12.peg

5. Glutamine Phosphoribosyldiphosphate Amidotransferase (GLUPRT), EC 2.4.2.14
   L-glutamine + H2O + 5-Phospho-alpha-D-ribose 1-diphosphate => L-glutamate + Diphosphate + 5-Phospho-beta-D-ribosylamine  (cytosol)
   Genes: 904723.3.8.peg

6. phosphoribosylglycinamide synthetase (PRAGS), EC 6.3.4.13
   ATP + Glycine + 5-Phospho-beta-D-ribosylamine => ADP + N1-(5-Phospho-D-ribosyl)glycinamide + H+ + phosphate  (cytosol)
   Genes: 904723.3.4.peg

7. phosphoribosylglycinamide formyltransferase, irreversible (GARFTi), EC 2.1.2.2
   10-Formyltetrahydrofolate + N1-(5-Phospho-D-ribosyl)glycinamide => N2-Formyl-N1-(5-phospho-D-ribosyl)glycinamide + H+ + 5,6,7,8-Tetrahydrofolate  (cytosol)
   Genes: 904723.3.6_3.peg

8. Phosphoribosylformylglycinamidine Synthase (PRFGS), EC 6.3.5.3
   ATP + N2-Formyl-N1-(5-phospho-D-ribosyl)glycinamide + L-glutamine + H2O => ADP + 2-(Formamido)-N1-(5-phospho-D-ribosyl)acetamidine + L-glutamate + H+ + phosphate  (cytosol)
   Genes: 904723.3.10_6.peg or 904723.3.11_7.peg or 904723.3.9_5.peg

9. phosphoribosylaminoimidazole synthase (PRAIS), EC 6.3.3.1
   ATP + 2-(Formamido)-N1-(5-phospho-D-ribosyl)acetamidine => ADP + 5-amino-1-(5-phospho-D-ribosyl)imidazole + 2 H+ + phosphate  (cytosol)
   Genes: 904723.3.7_8.peg

10. Phosphoribosylaminoimidazole carboxylase (AIRC4), EC 4.1.1.21
   5-amino-1-(5-phospho-D-ribosyl)imidazole + ATP + Bicarbonate => 5-amino-1-(5-phospho-D-ribosyl)imidazole-4-carboxylate + ADP + H+ + phosphate  (cytosol)
   Genes: 904723.3.13_15.peg or 904723.3.14_22.peg

11. phosphoribosylaminoimidazolesuccinocarboxamide synthase (PRASCSi), EC 6.3.2.6
   5-amino-1-(5-phospho-D-ribosyl)imidazole-4-carboxylate + L-aspartate + ATP => (S)-2-[5-Amino-1-(5-phospho-D-ribosyl)imidazole-4-carboxamido]succinate + ADP + H+ + phosphate  (cytosol)
   Genes: 904723.3.12_10.peg